Gut microbiome atlas model msp_1415: Glycerophospholipid metabolism
Organism: Firmicutes bacterium UBA1702 (metagenomic species pangenome msp_1415)
6 reactions.
The model file names no subsystems; reactions are grouped by the subsystem or pathway that their identifiers have in BiGG, VMH, KEGG or MetaCyc, so a group may be only a fragment of its pathway.

reaction | equation | compartment | EC | gene rule | PMID
rxn00758: sn-Glycero-3-phosphocholine glycerophosphohydrolase | H2O + Glycerophosphocholine -> Glycerol-3-phosphate + Choline | cytosol | 3.1.4.2, 3.1.4.46 | - | -
rxn00616: sn-Glycerol-3-phosphate:(acceptor) 2-oxidoreductase | FAD + Glycerol-3-phosphate <-> Glycerone-phosphate + FADH2 | cytosol | 1.1.99.5 | - | -
rxn00611: sn-Glycerol-3-phosphate:NAD+ 2-oxidoreductase | NADH + H+ + Glycerone-phosphate -> NAD + Glycerol-3-phosphate | cytosol | 1.1.1.8, 1.1.1.94, 1.1.1.261 | - | -
rxn01073: sn-Glycero-3-phosphoethanolamine glycerophosphohydrolase | H2O + Glycerophosphoethanolamine -> Glycerol-3-phosphate + Aminoethanol | cytosol | 3.1.4.2, 3.1.4.46 | - | -
rxn06233 | NADPH + H+ + Acylglycerone phosphate -> NADP + 1-Acyl-sn-glycerol 3-phosphate | cytosol | 1.1.1.101 | - | -
rxn07267: cardiolipin synthase | 2 Phosphatidylglycerol <-> Glycerol + Cardiolipin | cytosol | 2.7.8.- | - | -